phospholipid biosynthesis CL(16:0/15:0cyclo/15:0cyclo/18:1(9Z)) (PW001224)

Organism: Escherichia coli K-12 MG1655
Source: ECMDB

Reactions of these enzymes among the pathway's metabolites:
1. Dihydroxyacetone phosphate + Hydrogen Ion + NADPH => NADP + Glycerol 3-phosphate; enzyme: Glycerol-3-phosphate dehydrogenase [NAD(P)+] (gpsA)
2. DG(19:1(9Z)/18:1(9Z)/0:0) + Hydrogen Ion + Cytidine triphosphate => Pyrophosphate + CDP-DG(19:1(9Z)/18:1(9Z)); enzyme: Phosphatidate cytidylyltransferase (cdsA)
3. CDP-DG(19:1(9Z)/18:1(9Z)) + Glycerol 3-phosphate => Hydrogen Ion + Cytidine monophosphate + PGP(18:1(9Z)/18:1(9Z)); enzyme: CDP-diacylglycerol--glycerol-3-phosphate 3-phosphatidyltransferase (pgsA)
4. CDP-DG(19:1(9Z)/18:1(9Z)) + Glycerol 3-phosphate => PGP(16:0/16:0) + Cytidine monophosphate + Hydrogen Ion; enzyme: CDP-diacylglycerol--glycerol-3-phosphate 3-phosphatidyltransferase (pgsA)
5. PGP(16:0/16:0) + Water => PG(15:0/16:1) + Phosphate; enzyme: Phosphatidylglycerophosphatase A (pgpA), Phosphatidylglycerophosphatase B (pgpB)
6. Hydrogen Ion + PS(18:1(9Z)/16:0) => Carbon dioxide + PE(18:1(9Z)/15:0); enzyme: Phosphatidylserine decarboxylase proenzyme (psd)

Proteins:
1-acyl-sn-glycerol-3-phosphate acyltransferase (plsC, b3018, P26647); Acyl carrier protein (acpP, b1094, P0A6A8); CDP-diacylglycerol--glycerol-3-phosphate 3-phosphatidyltransferase (pgsA, b1912, P0ABF8); CDP-diacylglycerol--serine O-phosphatidyltransferase (pssA, b2585, P23830); Cardiolipin synthase C (clsC, b1046, P75919); Glycerol-3-phosphate acyltransferase (plsB, b4041, P0A7A7); Glycerol-3-phosphate dehydrogenase [NAD(P)+] (gpsA, b3608, P0A6S7); Phosphatidate cytidylyltransferase (cdsA, b0175, P0ABG1); Phosphatidylglycerophosphatase A (pgpA, b0418, P18200); Phosphatidylglycerophosphatase B (pgpB, b1278, P0A924); Phosphatidylserine decarboxylase proenzyme (psd, b4160, P0A8K1)

Metabolites:
CDP-DG(19:1(9Z)/18:1(9Z)); CL(16:0/15:0cyclo/15:0cyclo/18:1(9Z)); Carbon dioxide; Coenzyme A; Cytidine monophosphate; Cytidine triphosphate; DG(19:1(9Z)/18:1(9Z)/0:0); Dihydroxyacetone phosphate; Ethanolamine; Glycerol 3-phosphate; Hydrogen ion; L-Serine; LPA(18:1(9Z)/0:0); NADP; NADPH; Octadecenoyl-CoA (N-C18:1CoA); PE(15:0/18:1(9Z)); PE(18:1(9Z)/15:0); PG(15:0/16:1); PGP(16:0/16:0); PGP(18:1(9Z)/18:1(9Z)); PS(18:1(9Z)/16:0); PS(19:iso/18:1(9Z)); Phosphate; Pyrophosphate; Stearoyl-CoA; Water